superpathway of pyrimidine deoxyribonucleotides de novo biosynthesis (E. coli) in an organism or community that the file does not name
Subsystem of iMb5G_B1 (SBRG/bigg_models_data), a genome-scale metabolic model of an organism or community that the file does not name. It holds 6 reactions and 5 genes.

1. ribonucleoside-diphosphate reductase (cdp), EC 1.17.4.1
   a reduced thioredoxin + CDP -> H2O + an oxidized thioredoxin + dCDP  (cytoplasm)
   Genes: METBU_RS0116655

2. nucleoside-diphosphate kinase (atp:dcdp), EC 2.7.4.6
   ATP + dCDP -> ADP + dCTP  (cytoplasm)
   Genes: METBU_RS0118170

3. dctp deaminase, EC 3.5.4.13
   H2O + dCTP -> ammonia + dUTP  (cytoplasm)
   Genes: METBU_RS0116990

4. dutp diphosphatase, EC 3.6.1.23
   H2O + dUTP -> H+ + diphosphate + dUMP  (cytoplasm)
   Genes: METBU_RS0114630

5. dtmp kinase, EC 2.7.4.9
   ATP + dTMP -> ADP + dTDP  (cytoplasm)
   Genes: METBU_RS0104960

6. nucleoside-diphosphate kinase (atp:dtdp), EC 2.7.4.6
   ATP + dTDP -> ADP + dTTP  (cytoplasm)
   Genes: METBU_RS0118170

Genes: METBU_RS0114630, METBU_RS0116990, METBU_RS0116655, METBU_RS0118170, METBU_RS0104960